# Cardiolipin Biosynthesis CL(20:4(5Z,8Z,11Z,14Z)/22:5(4Z,7Z,10Z,13Z,16Z)/16:0/18:2(9Z,12Z)) (SMP0253922)

Organism: Homo sapiens
Category: Metabolite Pathway / Metabolic

## Summary
Cardiolipin (CL) is an important component of the inner mitochondrial membrane where it constitutes about 20% of the total lipid composition. It is essential for the optimal function of numerous enzymes that are involved in mitochondrial energy metabolism (Wikipedia). Cardiolipin biosynthesis occurs mainly in the mitochondria, but there also exists an alternative synthesis route for CDP-diacylglycerol that takes place in the endoplasmic reticulum. This second route may supplement this pathway. All membrane-localized enzymes are coloured dark green in the image. First, dihydroxyacetone phosphate (or glycerone phosphate) from glycolysis is used by the cytosolic enzyme glycerol-3-phosphate dehydrogenase [NAD(+)] to synthesize sn-glycerol 3-phosphate. Second, the mitochondrial outer membrane enzyme glycerol-3-phosphate acyltransferase esterifies an acyl-group to the sn-1 position of sn-glycerol 3-phosphate to form 1-acyl-sn-glycerol 3-phosphate (lysophosphatidic acid or LPA). Third, the enzyme 1-acyl-sn-glycerol-3-phosphate acyltransferase converts LPA into phosphatidic acid (PA or 1,2-diacyl-sn-glycerol 3-phosphate) by esterifying an acyl-group to the sn-2 position of the glycerol backbone. PA is then transferred to the inner mitochondrial membrane to continue cardiolipin synthesis. Fourth, magnesium-dependent phosphatidate cytidylyltransferase catalyzes the conversion of PA into CDP-diacylglycerol. Fifth, CDP-diacylglycerol--glycerol-3-phosphate 3-phosphatidyltransferase synthesizes phosphatidylglycerophosphate (PGP). Sixth, phosphatidylglycerophosphatase and protein-tyrosine phosphatase dephosphorylates PGP to form phosphatidylglycerol (PG). Last, cardiolipin synthase catalyzes the synthesis of cardiolipin by transferring a phosphatidyl group from a second CDP-diacylglycerol to PG. It requires a divalent metal cation cofactor.

## Reactions among these elements
1. Dihydroxyacetone phosphate + NADH => Glycerol 3-phosphate + NAD; catalyst: Glycerol-3-phosphate dehydrogenase [NAD(+)], cytoplasmic (GPD1)
2. Arachidonyl-CoA + Glycerol 3-phosphate => Coenzyme A + LysoPA(20:4(5Z,8Z,11Z,14Z)/0:0); catalyst: Glycerol-3-phosphate acyltransferase (GPAM)
3. LysoPA(20:4(5Z,8Z,11Z,14Z)/0:0) + Osbondoyl-CoA => PA(20:4(5Z,8Z,11Z,14Z)/22:5(4Z,7Z,10Z,13Z,16Z)) + Coenzyme A; catalyst: 1-Acyl-sn-glycerol-3-phosphate acyltransferase epsilon (AGPAT5)
4. Cytidine triphosphate + PA(20:4(5Z,8Z,11Z,14Z)/22:5(4Z,7Z,10Z,13Z,16Z)) => Pyrophosphate + CDP-DG(20:4(5Z,8Z,11Z,14Z)/22:5(4Z,7Z,10Z,13Z,16Z)); catalyst: Phosphatidate cytidylyltransferase 2 (CDS2)
5. CDP-DG(20:4(5Z,8Z,11Z,14Z)/22:5(4Z,7Z,10Z,13Z,16Z)) + Glycerol 3-phosphate => PGP(20:4(5Z,8Z,11Z,14Z)/22:5(4Z,7Z,10Z,13Z,16Z)) + Cytidine monophosphate; catalyst: CDP-diacylglycerol--glycerol-3-phosphate 3-phosphatidyltransferase, mitochondrial (PGS1)

## Proteins
Glycerol-3-phosphate dehydrogenase [NAD(+)], cytoplasmic (GPD1, P21695); 1-Acyl-sn-glycerol-3-phosphate acyltransferase epsilon (AGPAT5, Q9NUQ2); Phosphatidate cytidylyltransferase 2 (CDS2, O95674); CDP-diacylglycerol--glycerol-3-phosphate 3-phosphatidyltransferase, mitochondrial (PGS1, Q32NB8); Phosphatidylglycerophosphatase and protein-tyrosine phosphatase 1 (PTPMT1, Q8WUK0); Cardiolipin synthase (CRLS1, Q9UJA2); Glycerol-3-phosphate acyltransferase

## Genes in the diagram
GPAM

## Metabolites
Arachidonyl-CoA; CDP-DG(16:0/18:2(9Z,12Z)); CDP-DG(20:4(5Z,8Z,11Z,14Z)/22:5(4Z,7Z,10Z,13Z,16Z)); Coenzyme A; Cytidine monophosphate; Cytidine triphosphate; Dihydroxyacetone phosphate; Glycerol 3-phosphate; Hydrogen Ion; LysoPA(20:4(5Z,8Z,11Z,14Z)/0:0); NAD; NADH; Osbondoyl-CoA; PA(20:4(5Z,8Z,11Z,14Z)/22:5(4Z,7Z,10Z,13Z,16Z)); PG(16:0/16:0); PGP(20:4(5Z,8Z,11Z,14Z)/22:5(4Z,7Z,10Z,13Z,16Z)); Phosphate; Pyrophosphate; Water

## References
PMID 16678169, PMID 21173190, PMID 22409430, PMID 18238778, PMID 24549054, PMID 7772607, PMID 14702039, PMID 17974005